One subsystem of Enterococcus_faecalis (RamanLab/Metabolic-Modelling-of-the-ISS-Microbiome), a genome-scale metabolic model of Enterococcus faecalis: 49 reactions and 34 genes.
The model file names no subsystems; reactions are grouped by the subsystem or pathway that their identifiers have in BiGG, VMH, KEGG or MetaCyc, so a group may be only a fragment of its pathway.

1. ATP:CMP phosphotransferase, EC 2.7.4.14, 2.7.4.25
   ATP + CMP + H+ <=> ADP + CDP  (cytosol)
   Genes: EF1547

2. 2'-Deoxycytidine diphosphate:oxidized-thioredoxin 2'-oxidoreductase, EC 1.17.4.1
   CDP + trdrd => H2O + dCDP + trdox  (cytosol)
   Genes: EF0472 and EF1491 and EF0470 and EF0471

3. ATP:dCDP phosphotransferase, EC 2.7.4.6
   ATP + dCDP <=> ADP + dCTP  (cytosol)
   Genes: EF1036

4. ATP:dCMP phosphotransferase, EC 2.7.4.14, 2.7.4.25
   ATP + H+ + dCMP <=> ADP + dCDP  (cytosol)
   Genes: EF1547

5. NADPH:oxidized-thioredoxin oxidoreductase, EC 1.6.4.5, 1.8.1.9
   NADPH + H+ + trdox <=> NADP + trdrd  (cytosol)
   Genes: EF1338 and EF2899

6. 2'-Deoxyuridine 5'-triphosphate:oxydized-thioredoxin 2'-oxidoreductase, EC 1.17.4.2
   CTP + trdrd => H2O + dCTP + trdox  (cytosol)
   Genes: EF2754

7. 2'-Deoxyuridine 5'-triphosphate:oxydized-thioredoxin 2'-oxidoreductase, EC 1.17.4.2
   UTP + trdrd => H2O + dUTP + trdox  (cytosol)
   Genes: EF2754

8. ATP:dUDP phosphotransferase, EC 2.7.4.6
   ATP + dUDP <=> ADP + dUTP  (cytosol)
   Genes: EF1036

9. dUTP nucleotidohydrolase, EC 3.6.1.23, 3.6.1.19
   H2O + dUTP => PPi + 2 H+ + dUMP  (cytosol)
   Genes: EF0039

10. ATP:deoxyuridine 5'-phosphotransferase, EC 2.7.1.21
   ATP + Deoxyuridine <=> ADP + H+ + dUMP  (cytosol)
   Genes: EF2555

11. ATP:dUMP phosphotransferase, EC 2.7.4.9, 2.7.4.4
   ATP + H+ + dUMP <=> ADP + dUDP  (cytosol)
   Genes: EF2396

12. 2'-Deoxyuridine 5'-monophosphate phosphohydrolase, EC 3.1.3.5
   H2O + dUMP => Phosphate + Deoxyuridine  (cytosol)
   Genes: EF0062

13. deoxyuridine:orthophosphate 2-deoxy-D-ribosyltransferase, EC 2.4.2.3, 2.4.2.23, 2.4.2.4, 2.4.2.1
   Phosphate + Deoxyuridine <=> Uracil + deoxyribose-1-phosphate  (cytosol)
   Genes: (EF0187 and EF0186) or EF0173

14. UMP:diphosphate phospho-alpha-D-ribosyltransferase, EC 2.4.2.9
   Uracil + PRPP => PPi + H+ + UMP  (cytosol)
   Genes: EF1721 and EF2549

15. Uridine 5'-monophosphate phosphohydrolase, EC 3.1.3.5
   H2O + UMP => Phosphate + Uridine  (cytosol)
   Genes: EF0062

16. Uridine:phosphate alpha-D-ribosyltransferase, EC 2.4.2.2, 2.4.2.3
   Phosphate + Uridine <=> Uracil + Ribose 1-phosphate  (cytosol)
   Genes: EF0173

17. Cytidine:orthophosphate alpha-D-ribosyltransferase, EC 2.4.2.2
   Phosphate + Cytidine <=> Cytosine + Ribose 1-phosphate  (cytosol)
   Genes: EF0173

18. Cytosine aminohydrolase, EC 3.5.4.1
   H2O + H+ + Cytosine => NH3 + Uracil  (cytosol)
   Genes: EF0390 and EF1061 and EF1062

19. GTP:uridine 5'-phosphotransferase, EC 2.7.1.48
   GTP + Uridine <=> GDP + H+ + UMP  (cytosol)
   Genes: EF0825

20. ATP:UMP phosphotransferase, EC 2.7.4.14, 2.7.4.22, 2.7.4.4
   ATP + H+ + UMP <=> ADP + UDP  (cytosol)
   Genes: EF2396

21. ATP:uridine 5'-phosphotransferase, EC 2.7.1.48
   ATP + Uridine <=> ADP + H+ + UMP  (cytosol)
   Genes: EF0825

22. ITP:uridine 5'-phosphotransferase, EC 2.7.1.48
   ITP + Uridine <=> H+ + IDP + UMP  (cytosol)
   Genes: EF0825

23. ITP:cytidine 5'-phosphotransferase, EC 2.7.1.48
   ITP + Cytidine <=> CMP + H+ + IDP  (cytosol)
   Genes: EF1547

24. 5,10-Methylenetetrahydrofolate:dUMP C-methyltransferase, EC 2.1.1.45
   5-10-Methylenetetrahydrofolate + dUMP => dTMP + Dihydrofolate  (cytosol)
   Genes: EF1576

25. Thymidylate 5'-phosphohydrolase, EC 3.1.3.5, 3.1.3.35
   H2O + dTMP => Phosphate + Thymidine  (cytosol)
   Genes: EF0062

26. ATP:thymidine 5'-phosphotransferase, EC 2.7.1.21
   ATP + Thymidine <=> ADP + H+ + dTMP  (cytosol)
   Genes: EF2555

27. ATP:dTMP phosphotransferase, EC 2.7.4.12, 2.7.4.13, 2.7.4.9
   ATP + H+ + dTMP <=> ADP + dTDP  (cytosol)
   Genes: EF2764

28. ATP:dTDP phosphotransferase, EC 2.7.4.6
   ATP + dTDP <=> ADP + TTP  (cytosol)
   Genes: EF1036

29. 2'-Deoxyuridine 5'-diphosphate:oxidized-thioredoxin 2'-oxidoreductase, EC 1.17.4.1
   UDP + trdrd => H2O + dUDP + trdox  (cytosol)
   Genes: EF1491 and EF0471 and EF0472 and EF0470

30. ATP:CDP phosphotransferase, EC 2.7.4.6
   ATP + CDP <=> ADP + CTP  (cytosol)
   Genes: EF1036

31. UTP:ammonia ligase(ADP-forming), EC 6.3.4.2
   ATP + NH3 + UTP <=> ADP + Phosphate + CTP + 2 H+  (cytosol)
   Genes: EF1147

32. 2'-Deoxycytidine 5'-monophosphate phosphohydrolase, EC 3.1.3.-, 3.1.3.5
   H2O + dCMP => Phosphate + Deoxycytidine  (cytosol)
   Genes: EF0062

33. Deoxycytidine aminohydrolase, EC 3.5.4.5, 3.5.4.14
   H2O + H+ + Deoxycytidine => NH3 + Deoxyuridine  (cytosol)
   Genes: EF0175

34. dCMP aminohydrolase, EC 3.5.4.12
   H2O + H+ + dCMP => NH3 + dUMP  (cytosol)
   Genes: EF2448

35. Orotidine-5'-phosphate:diphosphate phospho-alpha-D-ribosyl-transferase, EC 2.4.2.10
   PRPP + Orotate => PPi + H+ + Orotidylic acid  (cytosol)
   Genes: EF1712

36. orotidine-5'-phosphate carboxy-lyase (UMP-forming), EC 4.1.1.23
   H+ + Orotidylic acid => CO2 + UMP  (cytosol)
   Genes: EF1713

37. (S)-Dihydroorotate amidohydrolase, EC 3.5.2.3
   H2O + S-Dihydroorotate <=> H+ + N-Carbamoyl-L-aspartate  (cytosol)
   Genes: EF1718

38. 2',3'-Cyclic CMP 3'-nucleotidohydrolase, EC 3.1.4.16
   H2O + 2',3'-Cyclic CMP => H+ + 3'-CMP  (cytosol)
   Genes: EF0062 and EF2902

39. Cytidine-5'-monophosphate phosphohydrolase, EC 3.1.3.5, 3.1.3.91
   H2O + CMP => Phosphate + Cytidine  (cytosol)
   Genes: EF0062

40. GTP:cytidine 5'-phosphotransferase, EC 2.7.1.48, 2.7.1.-
   GTP + Cytidine <=> GDP + CMP + H+  (cytosol)
   Genes: EF0825

41. ATP:cytidine 5'-phosphotransferase, EC 2.7.1.213, 2.7.1.48, 2.7.1.-
   ATP + Cytidine <=> ADP + CMP + H+  (cytosol)
   Genes: EF0825

42. UTP:cytidine 5'-phosphotransferase, EC 2.7.1.48
   UTP + Cytidine <=> UDP + CMP + H+  (cytosol)
   Genes: EF0825

43. Cytidine aminohydrolase, EC 3.5.4.5
   H2O + H+ + Cytidine => NH3 + Uridine  (cytosol)
   Genes: EF0175

44. 2',3'-Cyclic UMP 3'-nucleotidohydrolase, EC 3.1.4.16
   H2O + 2',3'-Cyclic UMP => H+ + 3'-UMP  (cytosol)
   Genes: EF0062 and EF2902

45. 5-Methylcytosine aminohydrolase, EC 3.5.4.1
   H2O + H+ + 5-Methylcytosine => NH3 + Thymine  (cytosol)
   Genes: EF0390 and EF1061 and EF1062

46. hydrogen-carbonate:L-glutamine amido-ligase (ADP-forming, carbamate-phosphorylating), EC 6.3.5.5
   H2O + 2 ATP + L-Glutamine + H2CO3 => 2 ADP + Phosphate + L-Glutamate + 2 H+ + Carbamoylphosphate  (cytosol)
   Genes: EF1717 and EF1716

47. Carbamoyl-phosphate:L-aspartate carbamoyltransferase, EC 2.1.3.2
   L-Aspartate + Carbamoylphosphate => Phosphate + H+ + N-Carbamoyl-L-aspartate  (cytosol)
   Genes: EF1719

48. ATP:UDP phosphotransferase, EC 2.7.4.6
   ATP + UDP <=> ADP + UTP  (cytosol)
   Genes: EF1036

49. UTP:L-glutamine amido-ligase (ADP-forming), EC 6.3.4.2
   H2O + ATP + L-Glutamine + UTP => ADP + Phosphate + L-Glutamate + CTP + 2 H+  (cytosol)
   Genes: EF1147

Subsystem: Pyrimidine metabolism